Cardiolipin Biosynthesis CL(20:4(5Z,8Z,11Z,14Z)/20:4(5Z,8Z,11Z,14Z)/16:1(9Z)/22:5(7Z,10Z,13Z,16Z,19Z)) (SMP0250530)

Organism: Homo sapiens
Category: Metabolite Pathway / Metabolic

Summary:
Cardiolipin (CL) is an important component of the inner mitochondrial membrane where it constitutes about 20% of the total lipid composition. It is essential for the optimal function of numerous enzymes that are involved in mitochondrial energy metabolism (Wikipedia). Cardiolipin biosynthesis occurs mainly in the mitochondria, but there also exists an alternative synthesis route for CDP-diacylglycerol that takes place in the endoplasmic reticulum. This second route may supplement this pathway. All membrane-localized enzymes are coloured dark green in the image. First, dihydroxyacetone phosphate (or glycerone phosphate) from glycolysis is used by the cytosolic enzyme glycerol-3-phosphate dehydrogenase [NAD(+)] to synthesize sn-glycerol 3-phosphate. Second, the mitochondrial outer membrane enzyme glycerol-3-phosphate acyltransferase esterifies an acyl-group to the sn-1 position of sn-glycerol 3-phosphate to form 1-acyl-sn-glycerol 3-phosphate (lysophosphatidic acid or LPA). Third, the enzyme 1-acyl-sn-glycerol-3-phosphate acyltransferase converts LPA into phosphatidic acid (PA or 1,2-diacyl-sn-glycerol 3-phosphate) by esterifying an acyl-group to the sn-2 position of the glycerol backbone. PA is then transferred to the inner mitochondrial membrane to continue cardiolipin synthesis. Fourth, magnesium-dependent phosphatidate cytidylyltransferase catalyzes the conversion of PA into CDP-diacylglycerol. Fifth, CDP-diacylglycerol--glycerol-3-phosphate 3-phosphatidyltransferase synthesizes phosphatidylglycerophosphate (PGP). Sixth, phosphatidylglycerophosphatase and protein-tyrosine phosphatase dephosphorylates PGP to form phosphatidylglycerol (PG). Last, cardiolipin synthase catalyzes the synthesis of cardiolipin by transferring a phosphatidyl group from a second CDP-diacylglycerol to PG. It requires a divalent metal cation cofactor.

Reactions among these elements:
1. Dihydroxyacetone phosphate + NADH => Glycerol 3-phosphate + NAD; catalyst: Glycerol-3-phosphate dehydrogenase [NAD(+)], cytoplasmic (GPD1)
2. Arachidonyl-CoA + Glycerol 3-phosphate => Coenzyme A + LysoPA(20:4(5Z,8Z,11Z,14Z)/0:0); catalyst: Glycerol-3-phosphate acyltransferase (GPAM)
3. LysoPA(20:4(5Z,8Z,11Z,14Z)/0:0) + Arachidonyl-CoA => PA(20:4(5Z,8Z,11Z,14Z)/20:4(5Z,8Z,11Z,14Z)) + Coenzyme A; catalyst: 1-Acyl-sn-glycerol-3-phosphate acyltransferase epsilon (AGPAT5)
4. Cytidine triphosphate + PA(20:4(5Z,8Z,11Z,14Z)/20:4(5Z,8Z,11Z,14Z)) => Pyrophosphate + CDP-DG(20:4(5Z,8Z,11Z,14Z)/20:4(5Z,8Z,11Z,14Z)); catalyst: Phosphatidate cytidylyltransferase 2 (CDS2)
5. CDP-DG(20:4(5Z,8Z,11Z,14Z)/20:4(5Z,8Z,11Z,14Z)) + Glycerol 3-phosphate => PGP(20:4(5Z,8Z,11Z,14Z)/20:4(5Z,8Z,11Z,14Z)) + Cytidine monophosphate; catalyst: CDP-diacylglycerol--glycerol-3-phosphate 3-phosphatidyltransferase, mitochondrial (PGS1)

Proteins:
Glycerol-3-phosphate dehydrogenase [NAD(+)], cytoplasmic (GPD1, P21695); 1-Acyl-sn-glycerol-3-phosphate acyltransferase epsilon (AGPAT5, Q9NUQ2); Phosphatidate cytidylyltransferase 2 (CDS2, O95674); CDP-diacylglycerol--glycerol-3-phosphate 3-phosphatidyltransferase, mitochondrial (PGS1, Q32NB8); Phosphatidylglycerophosphatase and protein-tyrosine phosphatase 1 (PTPMT1, Q8WUK0); Cardiolipin synthase (CRLS1, Q9UJA2); Glycerol-3-phosphate acyltransferase

Genes in the diagram:
GPAM

Metabolites:
Arachidonyl-CoA; CDP-DG(16:1(9Z)/22:5(7Z,10Z,13Z,16Z,19Z)); CDP-DG(20:4(5Z,8Z,11Z,14Z)/20:4(5Z,8Z,11Z,14Z)); Coenzyme A; Cytidine monophosphate; Cytidine triphosphate; Dihydroxyacetone phosphate; Glycerol 3-phosphate; Hydrogen Ion; LysoPA(20:4(5Z,8Z,11Z,14Z)/0:0); NAD; NADH; PA(20:4(5Z,8Z,11Z,14Z)/20:4(5Z,8Z,11Z,14Z)); PG(16:0/16:0); PGP(20:4(5Z,8Z,11Z,14Z)/20:4(5Z,8Z,11Z,14Z)); Phosphate; Pyrophosphate; Water

References:
PMID 16678169, PMID 21173190, PMID 22409430, PMID 18238778, PMID 16460752, PMID 24549054, PMID 7772607, PMID 14702039, PMID 17974005